partial TCA cycle (obligate autotrophs) in Alistipes putredinis DSM 17216
Subsystem of Generated by homology with MetaCyc database (JunGeng/Microbiota-D3), a genome-scale metabolic model of Alistipes putredinis DSM 17216. It holds 3 reactions and 4 genes.

1. glutamate dehydrogenase 1 (NADP-dependent);glutamate dehydrogenase 2 (NADP-dependent);glutamate dehydrogenase (NADP-dependent);L-glutamate:NADP+ oxidoreductase (deaminating) (GLUTDEHYD-RXN), EC 1.4.1.4
   L-glutamate + NADP+ + H2O ⇌ 2-oxoglutarate + ammonium + NADPH + H+  (system)
   Genes: gltA [WP_004328457.1] or gdhA [WP_004330097.1]

2. fumarase;fumarate hydratase;fumarase C;fumarase A;fumarase B (FUMHYDR-RXN), EC 4.2.1.2
   (S)-malate ⇌ fumarate + H2O  (system)
   Genes: ALIPUT_RS09610 [WP_004329707.1]

3. malate dehydrogenase;malate dehydrogenase (NAD-linked);malate dehydrogenase (NAD) (MALATE-DEH-RXN), EC 1.1.1.37
   (S)-malate + NAD+ ⇌ NADH + oxaloacetate + H+  (system)
   Genes: mdh [WP_004328483.1]